BiGGr 562_11345: Cofactor and Prosthetic Group Biosynthesis
Organism: Escherichia coli (genome 562.11345)
145 reactions and 133 genes.
The model file names no subsystems; reactions are grouped by the subsystem or pathway that their identifiers have in BiGG, VMH, KEGG or MetaCyc, so a group may be only a fragment of its pathway.

1. 3,4-Dihydroxy-2-butanone-4-phosphate synthase, EC 4.1.99.12
   D-ribulose 5-phosphate(2-) → (2S)-2-hydroxy-3-oxobutyl phosphate(2-) + formate + hydron  (cytosol)
   Genes: ECHADIGB_01755
   Rhea 18457

2. 5-amino-6-(5-phosphoribosylamino)uracil reductase, EC 1.1.1.193
   5-amino-6-(5-phospho-D-ribosylamino)uracil(2-) + hydron + NADPH(4-) → 5-amino-6-(5-phosphoribitylamino)uracil(2-) + NADP(3-)  (cytosol)
   Genes: ECHADIGB_05048
   Rhea 17845

3. pyrimidine phosphatase, EC 3.1.3.-, 3.1.3.104
   5-amino-6-(5-phosphoribitylamino)uracil(2-) + H2O → 5-amino-6-(D-ribitylamino)uracil + phosphate  (cytosol)
   Genes: ECHADIGB_04575 or ECHADIGB_00911
   Rhea 25197

4. glutathione oxidoreductase, EC 1.8.1.7
   glutathione disulfide(2-) + hydron + NADPH(4-) ⇌ 2 glutathionate(1-) + NADP(3-)  (cytosol)
   Genes: ECHADIGB_01294
   Rhea 11740

5. formaldehyde glutathione ligase (spontaneous), EC 4.4.1.22
   formaldehyde + glutathionate(1-) ⇌ S-(hydroxymethyl)glutathione(1-)  (cytosol)
   Genes: none (spontaneous)
   Rhea 22488

6. formaldehyde dehydrogenase, EC 1.1.1, 1.1.1.284
   S-(hydroxymethyl)glutathione(1-) + NAD(1-) ⇌ S-formylglutathionate(1-) + hydron + NADH(2-)  (cytosol)
   Genes: ECHADIGB_05106
   Rhea 19985

7. S-Formylglutathione hydralase, EC 3.1.2.12
   S-formylglutathionate(1-) + H2O → formate + glutathionate(1-) + hydron  (cytosol)
   Genes: ECHADIGB_02665 or ECHADIGB_05107
   Rhea 14961

8. coproporphyrinogen oxidase (O2 required), EC 1.3.3.3
   coproporphyrinogen III(4-) + 2 hydron + dioxygen → 2 CO2 + 2 H2O + protoporphyrinogen(2-)  (cytosol)
   Genes: ECHADIGB_02389
   Rhea 18257

9. protoporphyrinogen oxidase (aerobic), EC 1.3.3.4
   1.5 dioxygen + protoporphyrinogen(2-) → 3 H2O + protoporphyrinate  (cytosol)
   Genes: ECHADIGB_00873

10. Ferrochelatase, EC 4.99.1.1
   iron(2+) + protoporphyrinate → 2 hydron + ferroheme b(2-)  (cytosol)
   Genes: ECHADIGB_04987 or ECHADIGB_02394 or ECHADIGB_04235
   Rhea 22584

11. uroporphyrinogen decarboxylase (uroporphyrinogen III), EC 4.1.1.37
   4 hydron + uroporphyrinogen III(8-) → 4 CO2 + coproporphyrinogen III(4-)  (cytosol)
   Genes: ECHADIGB_00709
   Rhea 19865

12. Oxygen Independent coproporphyrinogen-III oxidase, EC 1.3.98.3, 1.3.99.22
   2 (S)-S-adenosyl-L-methionine + coproporphyrinogen III(4-) → 2 CO2 + 2 5'-deoxyadenosine + 2 L-methionine + protoporphyrinogen(2-)  (cytosol)
   Genes: ECHADIGB_00856

13. 5'-deoxyadenosine nuclosidase
   5'-deoxyadenosine + H2O → 5-deoxy-D-ribose + adenine  (cytosol)
   Genes: ECHADIGB_00149

14. protoporphyrinogen oxidase (anaerobic), EC 1.3.3.4
   3 fumarate(2-) + protoporphyrinogen(2-) → protoporphyrinate + 3 succinate(2-)  (cytosol)
   Genes: ECHADIGB_00873

15. thiamine-phosphate diphosphorylase, EC 2.5.1.3
   4-amino-2-methyl-5-diphosphonatooxymethylpyrimidine(3-) + 4-methyl-5-(2-phosphonatooxyethyl)thiazole(2-) + hydron → diphosphate(3-) + thiamine(1+) monophosphate(2-)  (cytosol)
   Genes: ECHADIGB_00713
   Rhea 22328

16. (L-seryl)adenylate synthase
   ATP(4-) + hydron + L-serine ⇌ diphosphate(3-) + L-seryl-AMP  (cytosol)
   Genes: ECHADIGB_04886
   Rhea 28570

17. enterochelin synthase
   3 2,3-dihydroxybenzoyl 5'-adenylate(1-) + 3 L-seryl-AMP → 6 adenosine 5'-monophosphate(2-) + enterobactin + 9 hydron  (cytosol)
   Genes: ECHADIGB_04890
   Rhea 28566

18. phosphopantothenoylcysteine decarboxylase, EC 4.1.1.36
   N-[(R)-4-phosphonatopantothenoyl]-L-cysteinate(3-) + hydron → CO2 + D-pantetheine 4'-phosphate(2-)  (cytosol)
   Genes: ECHADIGB_01145
   Rhea 16793

19. pantetheine-phosphate adenylyltransferase, EC 2.7.7.3
   ATP(4-) + hydron + D-pantetheine 4'-phosphate(2-) → 3'-dephospho-CoA(2-) + diphosphate(3-)  (cytosol)
   Genes: ECHADIGB_01150
   Rhea 19801

20. dephospho-CoA kinase, EC 2.7.1.24
   ATP(4-) + 3'-dephospho-CoA(2-) → ADP(3-) + coenzyme A(4-) + hydron  (cytosol)
   Genes: ECHADIGB_00204
   Rhea 18245

21. ThDP adenylyl transferase, EC 2.7.7
   ADP(3-) + hydron + thiamine(1+) diphosphate(3-) → adenosine thiamine triphosphate(2-) + phosphate  (cytosol)
   Rhea 35243

22. o-succinylbenzoate-CoA ligase, EC 6.2.1.26
   ATP(4-) + coenzyme A(4-) + 2-succinatobenzoate → adenosine 5'-monophosphate(2-) + diphosphate(3-) + 4-(2-carboxyphenyl)-4-oxobutanoyl-CoA(5-)  (cytosol)
   Genes: ECHADIGB_02556
   Rhea 17009

23. 1,4-dihydroxy-2-napthoyl-CoA synthase
   hydron + 4-(2-carboxyphenyl)-4-oxobutanoyl-CoA(5-) → 1,4-dihydroxy-2-naphthoyl-CoA(4-) + H2O  (cytosol)
   Genes: ECHADIGB_02554
   Rhea 26562

24. 1,4-dihydroxy-2-napthoyl-CoA thioesterase
   1,4-dihydroxy-2-naphthoyl-CoA(4-) + H2O → coenzyme A(4-) + 1,4-dihydroxy-2-naphthoate + hydron  (cytosol)
   Genes: ECHADIGB_03322
   Rhea 26309

25. 1,4-dihydroxy-2-naphthoate octaprenyltransferase, EC 2.5.1.74
   1,4-dihydroxy-2-naphthoate + hydron + all-trans-octaprenyl diphosphate(3-) → 2-demethylmenaquinol-8 + CO2 + diphosphate(3-)  (cytosol)
   Genes: ECHADIGB_00784
   Rhea 30099

26. S-adenosylmethione:2-demthylmenaquinole methyltransferase (menaquinone 8), EC 2.1.1.163
   2-demethylmenaquinol-8 + (S)-S-adenosyl-L-methionine → S-adenosyl-L-homocysteine zwitterion + hydron + menaquinol-8  (cytosol)
   Genes: ECHADIGB_00888

27. nicotinamide-nucleotide adenylyltransferase, EC 2.7.7.1, 2.7.7.18
   ATP(4-) + hydron + NMN(-) → NAD(1-) + diphosphate(3-)  (cytosol)
   Genes: ECHADIGB_00319 or ECHADIGB_04833
   Rhea 21360

28. NAD kinase, EC 2.7.1.23
   ATP(4-) + NAD(1-) → ADP(3-) + hydron + NADP(3-)  (cytosol)
   Genes: ECHADIGB_02213
   Rhea 18629

29. 2,3-dihydro-2,3-dihydroxybenzoate dehydrogenase, EC 1.3.1.28
   2,3-dihydroxy-2,3-dihydrobenzoate + NAD(1-) ⇌ 2,3-dihydroxybenzoate + hydron + NADH(2-)  (cytosol)
   Genes: ECHADIGB_04876

30. 2,3-dihydroxybenzoate adenylate synthase, EC 2.7.7.58
   2,3-dihydroxybenzoate + ATP(4-) + hydron → 2,3-dihydroxybenzoyl 5'-adenylate(1-) + diphosphate(3-)  (cytosol)
   Genes: ECHADIGB_04878
   Rhea 20229

31. 1-deoxy-D-xylulose 5-phosphate synthase, EC 2.2.1.7
   glyceraldehyde 3-phosphate(2-) + hydron + pyruvate → CO2 + 1-deoxy-D-xylulose 5-phosphate(2-)  (cytosol)
   Genes: ECHADIGB_05041

32. 1-deoxy-D-xylulose reductoisomerase, EC 1.1.1.267
   1-deoxy-D-xylulose 5-phosphate(2-) + hydron + NADPH(4-) → 2-C-methyl-D-erythritol 4-phosphate(2-) + NADP(3-)  (cytosol)
   Genes: ECHADIGB_00137
   Rhea 13717

33. 2-C-methyl-D-erythritol 4-phosphate cytidylyltransferase, EC 2.7.7.60
   2-C-methyl-D-erythritol 4-phosphate(2-) + CTP(4-) + hydron → 4-CDP-2-C-methyl-D-erythritol(2-) + diphosphate(3-)  (cytosol)
   Genes: ECHADIGB_02080
   Rhea 13429

34. 4-(cytidine 5'-diphospho)-2-C-methyl-D-erythritol kinase, EC 2.7.1.148
   4-CDP-2-C-methyl-D-erythritol(2-) + ATP(4-) → 4-CDP-2-C-methyl-D-erythritol 2-phosphate(4-) + ADP(3-) + hydron  (cytosol)
   Genes: ECHADIGB_03882
   Rhea 18437

35. 2-C-methyl-D-erythritol 2,4-cyclodiphosphate synthase, EC 4.6.1.12
   4-CDP-2-C-methyl-D-erythritol 2-phosphate(4-) → 2-C-methyl-D-erythritol 2,4-cyclic diphosphate(2-) + cytidine 5'-monophosphate(2-)  (cytosol)
   Genes: ECHADIGB_02081
   Rhea 23864

36. nicotinate-nucleotide diphosphorylase (carboxylating), EC 2.4.2.19
   2 hydron + 5-O-phosphonato-alpha-D-ribofuranosyl diphosphate(5-) + quinolinate(2-) → CO2 + nicotinate D-ribonucleotide(2-) + diphosphate(3-)  (cytosol)
   Genes: ECHADIGB_00199
   Rhea 12733

37. Nicotinate-nucleotide dimethylbenzimidazole phosphoribosyltransferase, EC 2.4.2.21
   5,6-dimethylbenzimidazole + nicotinate D-ribonucleotide(2-) → alpha-ribazole 5'-phosphate(2-) + hydron + nicotinate  (cytosol)
   Genes: ECHADIGB_02921
   Rhea 11196

38. alpha-ribazole 5-phosphate phosphatase, EC 3.1.3.73
   alpha-ribazole 5'-phosphate(2-) + H2O → phosphate + alpha-ribazole  (cytosol)
   Genes: ECHADIGB_04834
   Rhea 24456

39. Adenosylcobalamin 5'-phosphate synthase, EC 2.7.8.26
   adenosylcobinamide guanosyl diphosphate(1-) + alpha-ribazole → cobamamide + guanosine 5'-monophosphate(2-) + hydron  (cytosol)
   Genes: ECHADIGB_02920
   Rhea 16049

40. cob(I)alamin adenosyltransferase, EC 2.5.1.17
   ATP(4-) + cob(I)alamin(1-) + hydron ⇌ cobamamide + triphosphate(4-)  (cytosol)
   Genes: ECHADIGB_03520

41. Cobinamide adenyltransferase, EC 2.5.1.17
   ATP(4-) + cobinamide + hydron ⇌ adenosylcobinamide + triphosphate(4-)  (cytosol)
   Genes: ECHADIGB_03520

42. Adenosyl cobinamide kinase, EC 2.7.1.156
   adenosylcobinamide + ATP(4-) → adenosylcobinamide phosphate(1-) + ADP(3-) + hydron  (cytosol)
   Genes: ECHADIGB_02919
   Rhea 15769

43. Adenosyl cobinamide phosphate guanyltransferase, EC 2.7.7.62
   adenosylcobinamide phosphate(1-) + GTP(4-) + hydron → adenosylcobinamide guanosyl diphosphate(1-) + diphosphate(3-)  (cytosol)
   Genes: ECHADIGB_02919
   Rhea 22712

44. Octaprenyl-hydroxybenzoate decarboxylase, EC 4.1.1.98
   4-hydroxy-3-octaprenylbenzoate + hydron → 2-octaprenylphenol + CO2  (cytosol)
   Genes: ECHADIGB_02088 and ECHADIGB_02509
   Rhea 27778

45. 2-Octaprenylphenol hydroxylase (anaerobic)
   2-octaprenylphenol + 2 ATP(4-) + 3 H2O + NAD(1-) → 3-(all-trans-octaprenyl)benzene-1,2-diol + 2 ADP(3-) + 3 hydron + NADH(2-) + 2 phosphate  (cytosol)

46. 2-octaprenyl-6-hydroxyphenol methylase, EC 2.1.1.222
   3-(all-trans-octaprenyl)benzene-1,2-diol + (S)-S-adenosyl-L-methionine → 2-methoxy-6-(all-trans-octaprenyl)phenol + S-adenosyl-L-homocysteine zwitterion + hydron  (cytosol)
   Genes: ECHADIGB_02591

47. 2-octaprenyl-6-methoxyphenol hydroxylase (NADPH)
   2-methoxy-6-(all-trans-octaprenyl)phenol + hydron + NADPH(4-) + dioxygen → 6-methoxy-2-octaprenylhydroquinone + H2O + NADP(3-)  (cytosol)
   Genes: ECHADIGB_01894
   Rhea 29407

48. 2-Octaprenyl-6-methoxy-benzoquinol methylase, EC 2.1.1.201
   6-methoxy-2-octaprenylhydroquinone + (S)-S-adenosyl-L-methionine → 5-methoxy-2-methyl-3-octaprenylhydroquinone + S-adenosyl-L-homocysteine zwitterion + hydron  (cytosol)
   Genes: ECHADIGB_00888

49. 2-Octaprenyl-3-methyl-6-methoxy-1,4-benzoquinol hydroxylase (anaerobic)
   5-methoxy-2-methyl-3-octaprenylhydroquinone + 2 ATP(4-) + 3 H2O + NAD(1-) → 3-demethylubiquinol-8 + 2 ADP(3-) + 3 hydron + NADH(2-) + 2 phosphate  (cytosol)

50. 3-Dimethylubiquinonol 3-methyltransferase, EC 2.1.1.64
   3-demethylubiquinol-8 + (S)-S-adenosyl-L-methionine → S-adenosyl-L-homocysteine zwitterion + hydron + ubiquinol-8  (cytosol)
   Genes: ECHADIGB_02591

51. 1-hydroxy-2-methyl-2-(E)-butenyl 4-diphosphate reductase (dmpp), EC 1.17.1.2
   (2E)-4-hydroxy-3-methylbut-2-enyl diphosphate(3-) + hydron + NADH(2-) → prenyl diphosphate(3-) + H2O + NAD(1-)  (cytosol)
   Genes: ECHADIGB_00278

52. dimethylallyltranstransferase, EC 2.5.1.1
   prenyl diphosphate(3-) + isopentenyl diphosphate(3-) → geranyl diphosphate(3-) + diphosphate(3-)  (cytosol)
   Genes: ECHADIGB_05040
   Rhea 22408

53. geranyltranstransferase, EC 2.5.1.10
   geranyl diphosphate(3-) + isopentenyl diphosphate(3-) → 2-trans,6-trans-farnesyl diphosphate(3-) + diphosphate(3-)  (cytosol)
   Genes: ECHADIGB_05040
   Rhea 19361

54. Undecaprenyl diphosphate synthase, EC 2.5.1, 2.5.1.31, 2.5.1.
   2-trans,6-trans-farnesyl diphosphate(3-) + 8 isopentenyl diphosphate(3-) → 8 diphosphate(3-) + ditrans,polycis-undecaprenyl diphosphate(3-)  (cytosol)
   Genes: ECHADIGB_00136
   Rhea 27551

55. Octaprenyl pyrophosphate synthase, EC 2.5.1.90
   2-trans,6-trans-farnesyl diphosphate(3-) + 5 isopentenyl diphosphate(3-) → all-trans-octaprenyl diphosphate(3-) + 5 diphosphate(3-)  (cytosol)
   Genes: ECHADIGB_01613
   Rhea 27798

56. Hydroxybenzoate octaprenyltransferase, EC 2.5.1.39
   4-hydroxybenzoate + all-trans-octaprenyl diphosphate(3-) → 4-hydroxy-3-octaprenylbenzoate + diphosphate(3-)  (cytosol)
   Genes: ECHADIGB_00657
   Rhea 27782

57. isopentenyl-diphosphate D-isomerase, EC 5.3.3.2
   isopentenyl diphosphate(3-) ⇌ prenyl diphosphate(3-)  (cytosol)
   Genes: ECHADIGB_01911
   Rhea 23284

58. NAD nucleosidase, EC 3.2.2.5, 3.2.2.6, 3.5.1.-
   H2O + NAD(1-) → ADP-D-ribose(2-) + hydron + nicotinamide  (cytosol)
   Rhea 16301

59. 1-hydroxy-2-methyl-2-(E)-butenyl 4-diphosphate reductase (ipdp), EC 1.17.1.2
   (2E)-4-hydroxy-3-methylbut-2-enyl diphosphate(3-) + hydron + NADH(2-) → H2O + isopentenyl diphosphate(3-) + NAD(1-)  (cytosol)
   Genes: ECHADIGB_00278

60. Pyridoxine 5'-phosphate synthase
   1-deoxy-D-xylulose 5-phosphate(2-) + NAD(1-) + 4-(phosphonatooxy)-L-threonine(2-) → CO2 + 2 H2O + hydron + NADH(2-) + pyridoxine 5'-phosphate(2-) + phosphate  (cytosol)
   Genes: ECHADIGB_02261 and ECHADIGB_00252

61. diaminohydroxyphosphoribosylaminopryrimidine deaminase (25drapp), EC 3.5.4.26
   2,5-diamino-6-(1-D-ribosylamino)pyrimidin-4(3H)-one 5'-phosphate(2-) + H2O + hydron → 5-amino-6-(5-phospho-D-ribosylamino)uracil(2-) + ammonium  (cytosol)
   Genes: ECHADIGB_05048

62. aspartate 1-decarboxylase, EC 4.1.1.11, 4.1.1.15
   L-aspartate(1-) + hydron → beta-alanine + CO2  (cytosol)
   Genes: ECHADIGB_00177
   Rhea 19497

63. pantothenate synthase, EC 6.3.2.1
   beta-alanine + ATP(4-) + (R)-pantoate → adenosine 5'-monophosphate(2-) + hydron + (R)-pantothenate + diphosphate(3-)  (cytosol)
   Genes: ECHADIGB_00175
   Rhea 10912

64. Biotin sulfoxide reductase, EC 1.-.-.-
   biotinate sulfoxide(1-) + hydron + NADPH(4-) → biotinate + H2O + NADP(3-)  (cytosol)
   Genes: ECHADIGB_01225
   Rhea 30535

65. NADP phosphatase, EC 3.1.3.-, 3.1.3.1, 3.1.3.2
   H2O + NADP(3-) → NAD(1-) + phosphate  (cytosol)
   Rhea 28050

66. Erythrose 4-phosphate dehydrogenase, EC 1.2.1.72
   D-erythrose 4-phosphate(2-) + H2O + NAD(1-) ⇌ 4-O-phosphonato-D-erythronate(3-) + 2 hydron + NADH(2-)  (cytosol)
   Genes: ECHADIGB_01875 or ECHADIGB_03225 or ECHADIGB_03636
   Rhea 12056

67. Erythronate 4-phosphate (4per) dehydrogenase, EC 1.1.1.290
   4-O-phosphonato-D-erythronate(3-) + NAD(1-) ⇌ hydron + NADH(2-) + (R)-3-hydroxy-2-oxo-4-(phosphonatoooxy)butanoate  (cytosol)
   Genes: ECHADIGB_02500
   Rhea 18829

68. Biotin sulfoxide reductase
   biotinate sulfoxide(1-) + hydron + NADH(2-) → biotinate + H2O + NAD(1-)  (cytosol)
   Genes: ECHADIGB_01225
   Rhea 30531

69. pyridoxine 5'-phosphate oxidase (anaerboic
   NAD(1-) + pyridoxine 5'-phosphate(2-) → hydron + NADH(2-) + pyridoxal 5'-phosphate(2-)  (cytosol)

70. flavin reductase, EC 1.5.1.30, 1.5.1.41
   hydron + NADPH(4-) + riboflavin → NADP(3-) + 1,5-dihydroriboflavin  (cytosol)
   Genes: ECHADIGB_00879 or (ECHADIGB_02062 and ECHADIGB_02063)
   Rhea 19377

71. dihydrofolate reductase, EC 1.5.1.3
   dihydrofolate(2-) + hydron + NADPH(4-) ⇌ NADP(3-) + (6S)-5,6,7,8-tetrahydrofolate(2-)  (cytosol)
   Genes: ECHADIGB_03407 or ECHADIGB_00258
   Rhea 15009

72. 2-dehydropantoate 2-reductase, EC 1.1.1.169
   2-dehydropantoate + hydron + NADPH(4-) → NADP(3-) + (R)-pantoate  (cytosol)
   Genes: ECHADIGB_05036 or ECHADIGB_00952
   Rhea 16233

73. flavin reductase (NAD), EC 1.5.1.36, 1.5.1.41
   hydron + NADH(2-) + riboflavin → NAD(1-) + 1,5-dihydroriboflavin  (cytosol)
   Genes: ECHADIGB_00879
   Rhea 31455

74. 7-cyano-7-deazaguanine reductase, EC 1.7.1.13
   3 hydron + 2 NADPH(4-) + 7-cyano-7-deazaguanine → 2 NADP(3-) + 7-ammoniomethyl-7-deazaguanine  (cytosol)
   Genes: ECHADIGB_00527
   Rhea 13409

75. 7-deaza-7-carboxyguanine synthase, EC 4.3.99.3
   5,6,7,8-tetrahydropterin-6-carboxylate + hydron → 7-carboxylato-7-deazaguanine + ammonium  (cytosol)
   Rhea 27974

76. 7-cyano-7-carbaguanine synthase, EC 6.3.4.20
   ATP(4-) + 7-carboxylato-7-deazaguanine + ammonium → ADP(3-) + H2O + hydron + phosphate + 7-cyano-7-deazaguanine  (cytosol)
   Genes: ECHADIGB_05017
   Rhea 27982

77. Dihydromonapterin reductase
   7,8-dihydromonapterin + hydron + NADPH(4-) → NADP(3-) + tetrahydromonapterin  (cytosol)
   Genes: ECHADIGB_03407

78. 2-succinyl-5-enolpyruvyl-6-hydroxy-3-cyclohexene-1-carboxylate synthase, EC 2.2.1.9
   2-oxoglutarate(2-) + hydron + isochorismate(2-) → (1R,2S,5S,6S)-2-(3-carboxylatopropanoyl)-5-[(1-carboxylatovinyl)oxy]-6-hydroxycyclohex-3-ene-1-carboxylate + CO2  (cytosol)
   Genes: ECHADIGB_02552
   Rhea 25593

79. 2-succinyl-6-hydroxy-2,4-cyclohexadiene 1-carboxylate synthase, EC 4.2.99.20
   (1R,2S,5S,6S)-2-(3-carboxylatopropanoyl)-5-[(1-carboxylatovinyl)oxy]-6-hydroxycyclohex-3-ene-1-carboxylate → (1R,6R)-2-(3-carboxylatopropanoyl)-6-hydroxycyclohexa-2,4-diene-1-carboxylate + pyruvate  (cytosol)
   Genes: ECHADIGB_02553
   Rhea 25597

80. O-succinylbenzoate-CoA synthase, EC 4.2.1.113
   (1R,6R)-2-(3-carboxylatopropanoyl)-6-hydroxycyclohexa-2,4-diene-1-carboxylate → H2O + 2-succinatobenzoate  (cytosol)
   Genes: ECHADIGB_02555
   Rhea 10196

81. 2-Octaprenyl-3-methyl-6-methoxy-1,4-benzoquinol hydroxylase (NADPHl)
   5-methoxy-2-methyl-3-octaprenylhydroquinone + hydron + NADPH(4-) + dioxygen → 3-demethylubiquinol-8 + H2O + NADP(3-)  (cytosol)
   Genes: ECHADIGB_04809

82. 2-Octaprenylphenol hydroxylase (NADPH)
   2-octaprenylphenol + hydron + NADPH(4-) + dioxygen → 3-(all-trans-octaprenyl)benzene-1,2-diol + H2O + NADP(3-)  (cytosol)
   Genes: ECHADIGB_01895
   Rhea 27790

83. alanine transaminase
   L-alanine + pyridoxal 5'-phosphate(2-) → pyridoxamine 5'-phosphate(1-) + pyruvate  (cytosol)
   Genes: ECHADIGB_04543 or ECHADIGB_02274
   Rhea 30023

84. pyridoxamine 5'-phosphate oxidase, EC 1.4.3.5
   H2O + dioxygen + pyridoxamine 5'-phosphate(1-) → hydrogen peroxide + ammonium + pyridoxal 5'-phosphate(2-)  (cytosol)
   Genes: ECHADIGB_03371
   Rhea 15817

85. D-alanine transaminase
   D-alanine + pyridoxal 5'-phosphate(2-) → pyridoxamine 5'-phosphate(1-) + pyruvate  (cytosol)
   Genes: ECHADIGB_02274 or ECHADIGB_04543
   Rhea 28562

86. hypothetical enyme, EC 3.1.3.74
   H2O + pyridoxamine 5'-phosphate(1-) → phosphate + pyridoxaminium(1+)  (cytosol)
   Rhea 25135

87. Pyridoxal 5-phosphate phosphatase, EC 3.1.3.74
   H2O + pyridoxal 5'-phosphate(2-) → phosphate + pyridoxal  (cytosol)
   Genes: ECHADIGB_05015 or ECHADIGB_00896 or ECHADIGB_04704 or ECHADIGB_04800
   Rhea 20533

88. O-Phospho-4-hydroxy-L-threonine:2-oxoglutarate aminotransferase, EC 2.6.1.52
   L-glutamate(1-) + (R)-3-hydroxy-2-oxo-4-(phosphonatoooxy)butanoate ⇌ 2-oxoglutarate(2-) + 4-(phosphonatooxy)-L-threonine(2-)  (cytosol)
   Genes: ECHADIGB_04508
   Rhea 16573

89. pantothenate kinase, EC 2.7.1.33
   ATP(4-) + (R)-pantothenate → (R)-4'-phosphonatopantothenate(3-) + ADP(3-) + hydron  (cytosol)
   Genes: ECHADIGB_00732
   Rhea 16373

90. Pyridoxine 5-phosphate phosphatase, EC 3.1.3.74
   H2O + pyridoxine 5'-phosphate(2-) → phosphate + pyridoxine  (cytosol)
   Genes: ECHADIGB_04704
   Rhea 25112

91. pyridoxine kinase, EC 2.7.1.35
   ATP(4-) + pyridoxine → ADP(3-) + hydron + pyridoxine 5'-phosphate(2-)  (cytosol)
   Genes: ECHADIGB_02406
   Rhea 25108

92. pyridoxine 5'-phosphate oxidase, EC 1.4.3.5
   dioxygen + pyridoxine 5'-phosphate(2-) → hydrogen peroxide + pyridoxal 5'-phosphate(2-)  (cytosol)
   Genes: ECHADIGB_03371
   Rhea 15149

93. nicotinamidase, EC 3.5.1.19
   H2O + nicotinamide → nicotinate + ammonium  (cytosol)
   Genes: ECHADIGB_03239
   Rhea 14545

94. nicotinic acid mononucleotide pyrophosphorylase, EC 6.3.4.21
   ATP(4-) + H2O + nicotinate + 5-O-phosphonato-alpha-D-ribofuranosyl diphosphate(5-) → ADP(3-) + nicotinate D-ribonucleotide(2-) + phosphate + diphosphate(3-)  (cytosol)
   Genes: ECHADIGB_04483
   Rhea 36163

95. thiazole phosphate synthesis
   ATP(4-) + L-cysteine zwitterion + 1-deoxy-D-xylulose 5-phosphate(2-) + L-tyrosine → p-hydroxybenzyl alcohol + 4-methyl-5-(2-phosphonatooxyethyl)thiazole(2-) + L-alanine + adenosine 5'-monophosphate(2-) + CO2 + H2O + hydron + diphosphate(3-)  (cytosol)
   Genes: ECHADIGB_01699

96. triphosphoribosyl-dephospho-CoA synthase, EC 2.4.2.52
   ATP(4-) + 3'-dephospho-CoA(2-) → 2'-(5-triphosphoribosyl)-3'-dephospho-CoA(6-) + adenine  (cytosol)
   Genes: ECHADIGB_04858
   Rhea 15117

97. thiamine-phosphate kinase, EC 2.7.4.16
   ATP(4-) + thiamine(1+) monophosphate(2-) → ADP(3-) + thiamine(1+) diphosphate(3-)  (cytosol)
   Genes: ECHADIGB_05045
   Rhea 15913

98. thiamin pyrophosphatase, EC 3.6.1, 3.6.1.-, 3.6.1.15
   H2O + thiamine(1+) diphosphate(3-) → hydron + phosphate + thiamine(1+) monophosphate(2-)  (cytosol)
   Genes: ECHADIGB_03987
   Rhea 27998

99. riboflavin synthase, EC 2.5.1.9
   2 6,7-dimethyl-8-(1-D-ribityl)lumazine → 5-amino-6-(D-ribitylamino)uracil + riboflavin  (cytosol)
   Genes: ECHADIGB_03346
   Rhea 20772

100. hydroxymethylpyrimidine kinase (ATP), EC 2.7.1.49
   4-amino-5-hydroxymethyl-2-methylpyrimidine + ATP(4-) → 4-amino-2-methyl-5-phosphonatooxymethylpyrimidine(2-) + ADP(3-) + hydron  (cytosol)
   Genes: ECHADIGB_02803 or ECHADIGB_02406
   Rhea 23096

101. phosphomethylpyrimidine kinase, EC 2.7.4.7
   4-amino-2-methyl-5-phosphonatooxymethylpyrimidine(2-) + ATP(4-) → 4-amino-2-methyl-5-diphosphonatooxymethylpyrimidine(3-) + ADP(3-)  (cytosol)
   Genes: ECHADIGB_02803
   Rhea 19893

102. 2-Methyl-4-amino-5-hydroxymethylpyrimidine diphosphatase
   4-amino-2-methyl-5-diphosphonatooxymethylpyrimidine(3-) + H2O → 4-amino-2-methyl-5-phosphonatooxymethylpyrimidine(2-) + hydron + phosphate  (cytosol)
   Genes: ECHADIGB_05015 or ECHADIGB_03987
   Rhea 27914

103. isochorismate synthase, EC 5.4.4.2
   chorismate(2-) ⇌ isochorismate(2-)  (cytosol)
   Genes: ECHADIGB_02551
   Rhea 18985

104. isochorismatase, EC 3.3.2.1
   H2O + isochorismate(2-) → 2,3-dihydroxy-2,3-dihydrobenzoate + pyruvate  (cytosol)
   Genes: ECHADIGB_04877

105. glutamate-1-semialdehyde aminotransferase, EC 5.4.3.8
   (S)-4-amino-5-oxopentanoic acid ⇌ 5-aminolevulinic acid  (cytosol)
   Genes: ECHADIGB_00154
   Rhea 14265

106. porphobilinogen synthase, EC 4.2.1.24
   2 5-aminolevulinic acid → 2 H2O + hydron + porphobilinogen(1-)  (cytosol)
   Genes: ECHADIGB_05093
   Rhea 24064

107. hydroxymethylbilane synthase, EC 2.5.1.61, 4.3.1.8
   H2O + 4 porphobilinogen(1-) → preuroporphyrinogen(8-) + 4 ammonium  (cytosol)
   Genes: ECHADIGB_00918
   Rhea 13185

108. uroporphyrinogen-III synthase, EC 4.2.1.75
   preuroporphyrinogen(8-) → H2O + uroporphyrinogen III(8-)  (cytosol)
   Genes: ECHADIGB_00919
   Rhea 18965

109. uroporphyrinogen methyltransferase, EC 2.1.1.107
   2 (S)-S-adenosyl-L-methionine + uroporphyrinogen III(8-) → 2 S-adenosyl-L-homocysteine zwitterion + precorrin-2(7-) + hydron  (cytosol)
   Genes: ECHADIGB_01449

110. 4-amino-4-deoxychorismate synthase, EC 2.6.1.85
   chorismate(2-) + L-glutamine → 4-amino-4-deoxychorismate(1-) + L-glutamate(1-)  (cytosol)
   Genes: ECHADIGB_03193 and ECHADIGB_01457
   Rhea 11672

111. 4-aminobenzoate synthase, EC 4.1.3.38
   4-amino-4-deoxychorismate(1-) → 4-aminobenzoate + hydron + pyruvate  (cytosol)
   Genes: ECHADIGB_04045 or ECHADIGB_00658
   Rhea 16201

112. dihydropteroate synthase, EC 2.5.1.15
   4-aminobenzoate + (2-amino-4-hydroxy-7,8-dihydropteridin-6-yl)methyl diphosphate(3-) → 7,8-dihydropteroate + diphosphate(3-)  (cytosol)
   Genes: ECHADIGB_01623

113. dihydrofolate synthase, EC 6.3.2.12, 6.3.2.17
   ATP(4-) + 7,8-dihydropteroate + L-glutamate(1-) → ADP(3-) + dihydrofolate(2-) + hydron + phosphate  (cytosol)
   Genes: ECHADIGB_02505
   Rhea 23584

114. p-aminobenzoyl-glutamate hydrolase
   N-(4-aminobenzoyl)-L-glutamate + H2O ⇌ 4-aminobenzoate + L-glutamate(1-)  (cytosol)
   Genes: ECHADIGB_03601 and ECHADIGB_03602
   Rhea 35495

115. gamma-glutamylcysteine synthetase, EC 6.3.2.2
   ATP(4-) + L-cysteine zwitterion + L-glutamate(1-) → ADP(3-) + L-gamma-glutamyl-L-cysteinate(1-) + hydron + phosphate  (cytosol)
   Genes: ECHADIGB_02139
   Rhea 13285

116. glutathione synthetase, EC 6.3.2.3
   ATP(4-) + L-gamma-glutamyl-L-cysteinate(1-) + glycine → ADP(3-) + glutathionate(1-) + hydron + phosphate  (cytosol)
   Genes: ECHADIGB_01852
   Rhea 13557

117. nicotinamide-nucleotide amidase, EC 3.5.1.42
   H2O + NMN(-) → ammonium + nicotinate D-ribonucleotide(2-)  (cytosol)
   Genes: ECHADIGB_02127
   Rhea 12400

118. NAD synthase (nh3), EC 6.3.1.5, 6.3.5.1
   ATP(4-) + deamido-NAD(2-) + ammonium → adenosine 5'-monophosphate(2-) + hydron + NAD(1-) + diphosphate(3-)  (cytosol)
   Genes: ECHADIGB_03268
   Rhea 21188

119. 1-Deoxy-D-xylulose kinase, EC 2.7.1
   ATP(4-) + 1-deoxy-D-xylulose → ADP(3-) + 1-deoxy-D-xylulose 5-phosphate(2-) + hydron  (cytosol)
   Genes: ECHADIGB_01212
   Rhea 27990

120. 3-methyl-2-oxobutanoate hydroxymethyltransferase, EC 2.1.2.11
   3-methyl-2-oxobutanoate + H2O + (6R)-5,10-methylenetetrahydrofolate(2-) → 2-dehydropantoate + (6S)-5,6,7,8-tetrahydrofolate(2-)  (cytosol)
   Genes: ECHADIGB_00174
   Rhea 11824

121. thiamine kinase, EC 2.7.1.89
   ATP(4-) + thiamine(1+) → ADP(3-) + hydron + thiamine(1+) monophosphate(2-)  (cytosol)
   Genes: ECHADIGB_04035
   Rhea 12012

122. Chorismate pyruvate lyase, EC 4.1.3.40
   chorismate(2-) → 4-hydroxybenzoate + pyruvate  (cytosol)
   Genes: ECHADIGB_00658 or ECHADIGB_04045
   Rhea 16505

123. L-aspartate oxidase
   L-aspartate(1-) + ubiquinone-8 → hydron + iminoaspartate + ubiquinol-8  (cytosol)
   Genes: ECHADIGB_02251
   Rhea 28683

124. quinolinate synthase, EC 2.5.1.72
   glycerone phosphate(2-) + iminoaspartate → 2 H2O + phosphate + quinolinate(2-)  (cytosol)
   Genes: ECHADIGB_04720
   Rhea 25888

125. L-aspartate oxidase, EC 1.5.99
   L-aspartate(1-) + fumarate(2-) → hydron + iminoaspartate + succinate(2-)  (cytosol)
   Genes: ECHADIGB_02251
   Rhea 30043

126. L-aspartate oxidase
   L-aspartate(1-) + menaquinone-8 → hydron + iminoaspartate + menaquinol-8  (cytosol)
   Genes: ECHADIGB_02251
   Rhea 29191

127. L-aspartate oxidase, EC 1.4.3.16
   L-aspartate(1-) + dioxygen → hydrogen peroxide + hydron + iminoaspartate  (cytosol)
   Genes: ECHADIGB_02251
   Rhea 25876

128. 2,3-dihydroxybenzoylserine hydrolase
   N-(2,3-dihydroxybenzoyl)-L-serinate + H2O → 2,3-dihydroxybenzoate + L-serine  (cytosol)

129. NMN nucleosidase, EC 3.2.2.14
   H2O + NMN(-) → hydron + nicotinamide + D-ribofuranose 5-phosphate(2-)  (cytosol)
   Rhea 23140

130. adenosylmethionine-8-amino-7-oxononanoate transaminase, EC 2.6.1.62
   (8S)-8-amino-7-oxononanoic acid zwitterion + (S)-S-adenosyl-L-methionine ⇌ S-adenosyl-4-methylthio-2-oxobutanoate + (7R,8S)-7,8-diammoniononanoate  (cytosol)
   Genes: ECHADIGB_04651

131. dethiobiotin synthase, EC 6.3.3.3
   ATP(4-) + CO2 + (7R,8S)-7,8-diammoniononanoate → ADP(3-) + (4R,5S)-dethiobiotin(1-) + 3 hydron + phosphate  (cytosol)
   Genes: ECHADIGB_04647
   Rhea 15805

132. glutathione hydralase (periplasmic), EC 3.4.19, 3.4.19.13
   glutathionate(1-) + H2O → L-cysteinylglycine zwitterion + L-glutamate(1-)  (periplasm)
   Genes: ECHADIGB_01374
   Rhea 28807

133. Malonyl-CoA methyltransferase
   (S)-S-adenosyl-L-methionine + malonyl-CoA(5-) → S-adenosyl-L-homocysteine zwitterion + malonyl-CoA methyl ester(4-)  (cytosol)
   Genes: ECHADIGB_04648

134. tyrosine lyase, EC 4.1.99.19
   (S)-S-adenosyl-L-methionine + NADPH(4-) + L-tyrosine → p-cresol + 5'-deoxyadenosine + dehydroglycinate + hydron + L-methionine + NADP(3-)  (cytosol)
   Genes: ECHADIGB_00716

135. carboxy-S-adenosyl-L-methionine synthase
   (S)-S-adenosyl-L-methionine + prephenate(2-) → S-adenosyl-S-carboxymethyl-L-homocysteine dizwitterion + H2O + keto-phenylpyruvate  (cytosol)
   Genes: ECHADIGB_03131

136. 4-Hydroxy-L-threonine kinase, EC 2.7.1
   4-hydroxy-L-threonine + ATP(4-) → ADP(3-) + hydron + 4-(phosphonatooxy)-L-threonine(2-)  (cytosol)
   Genes: ECHADIGB_00304
   Rhea 28787

137. GTP cyclohydrolase II (25drapp), EC 3.5.4.25
   GTP(4-) + 3 H2O → 2,5-diamino-6-(1-D-ribosylamino)pyrimidin-4(3H)-one 5'-phosphate(2-) + formate + 2 hydron + diphosphate(3-)  (cytosol)
   Genes: ECHADIGB_03529

138. GTP diphosphokinase, EC 2.7.6.5
   ATP(4-) + GTP(4-) → adenosine 5'-monophosphate(2-) + guanosine 3'-diphosphate 5'-triphosphate(7-) + hydron  (cytosol)
   Genes: ECHADIGB_02038
   Rhea 22088

139. guanosine 3'-diphosphate 5'-triphosphate 3'-diphosphatase, EC 3.1.7.2
   guanosine 3'-diphosphate 5'-triphosphate(7-) + H2O → GTP(4-) + diphosphate(3-)  (cytosol)
   Genes: ECHADIGB_01134
   Rhea 33055

140. GTP cyclohydrolase I, EC 3.5.4.16
   GTP(4-) + H2O → 7,8-dihydroneopterin 3'-triphosphate(4-) + formate + hydron  (cytosol)
   Genes: ECHADIGB_02666
   Rhea 17473

141. Dihydroneopterin triphosphate pyrophosphatase, EC 3.6.1.67
   7,8-dihydroneopterin 3'-triphosphate(4-) + H2O → 7,8-dihydroneopterin 3'-phosphate(2-) + hydron + diphosphate(3-)  (cytosol)
   Genes: ECHADIGB_03136 or ECHADIGB_00207
   Rhea 25302

142. dihydroneopterin triphosphate 2'-epimerase, EC 5.1.99.
   7,8-dihydroneopterin 3'-triphosphate(4-) ⇌ 7,8-dihydromonapterin 3-triphosphate(4-)  (cytosol)
   Genes: ECHADIGB_02517
   Rhea 28346

143. 6-carboxy-5,6,7,8-tetrahydropterin synthase, EC 4.1.2.50
   7,8-dihydroneopterin 3'-triphosphate(4-) + H2O → acetaldehyde + 5,6,7,8-tetrahydropterin-6-carboxylate + hydron + triphosphate(4-)  (cytosol)
   Genes: ECHADIGB_02061
   Rhea 27966

144. guanosine-3',5'-bis(diphosphate) 3'-diphosphatase, EC 3.1.7.2
   H2O + guanosine 3',5'-bis(diphosphate)(6-) → GDP(3-) + diphosphate(3-)  (cytosol)
   Genes: ECHADIGB_01134
   Rhea 14253

145. GDP diphosphokinase, EC 2.7.6.5
   ATP(4-) + GDP(3-) → adenosine 5'-monophosphate(2-) + hydron + guanosine 3',5'-bis(diphosphate)(6-)  (cytosol)
   Genes: ECHADIGB_02038 or ECHADIGB_01134
   Rhea 28098